One subsystem of Bordetella_SEED_model (cristalzucsd/Achromobacter_xylosoxidans), a genome-scale metabolic model of Achromobacter: 8 reactions and 33 genes.
The model file names no subsystems; reactions are grouped by the subsystem or pathway that their identifiers have in BiGG, VMH, KEGG or MetaCyc, so a group may be only a fragment of its pathway.

1. 3 Oxopropanoate NAD plus oxidoreductase decarboxylating CoA acetylating, EC 1.2.1.18, 1.2.1.27
   CoA + NAD + 3-Oxopropanoate <=> Acetyl-CoA + NADH + CO2  (cytosol_0)
   Genes: fig or 222.273.peg.1427 or fig or 222.273.peg.1426
   Note: PROTEIN_ASSOCIATION:(fig|222.273.peg.1427 or fig|222.273.peg.1426)

2. R03158, EC 3.1.2.4
   2 H+ + CoA + Hydracrylic acid <=> H2O + 3-Hydroxypropanoyl-CoA  (cytosol_0)
   Genes: fig or 222.273.peg.2678
   Note: PROTEIN_ASSOCIATION:fig|222.273.peg.2678

3. 3 Hydroxypropionyl CoA hydro lyase, EC 4.2.1.116, 4.2.1.17
   3-Hydroxypropanoyl-CoA <=> H2O + Acrylyl-CoA  (cytosol_0)
   Genes: fig or 222.273.peg.3063 or fig or 222.273.peg.966 or fig or 222.273.peg.4386 or fig or 222.273.peg.4368 or fig or 222.273.peg.4817 or fig or 222.273.peg.2407 or fig or 222.273.peg.3516 or fig or 222.273.peg.619 or fig or 222.273.peg.3857 or fig or 222.273.peg.462 or fig or 222.273.peg.989 or fig or 222.273.peg.461 or fig or 222.273.peg.3725
   Note: PROTEIN_ASSOCIATION:(fig|222.273.peg.3063 or fig|222.273.peg.966 or fig|222.273.peg.4386 or fig|222.273.peg.4368 or fig|222.273.peg.4817 or fig|222.273.peg.2407 or fig|222.273.peg.3516 or fig|222.273.peg.619 or fig|222.273.peg.3857 or fig|222.273.peg.462 or fig|222.273.peg.989 or fig|222.273.peg.461 or fig|222.273.peg.3725)

4. beta alanyl CoA ammonia lyase acryloyl CoA forming, EC 4.3.1.6
   beta-Alanyl-CoA <=> NH3 + Acrylyl-CoA  (cytosol_0)
   Genes: fig or 222.273.peg.2502 or fig or 222.273.peg.5453
   Note: PROTEIN_ASSOCIATION:(fig|222.273.peg.2502 or fig|222.273.peg.5453)

5. L Alanine 3 oxopropanoate aminotransferase, EC 2.6.1.18
   3-Oxopropanoate + L-Alanine <=> Pyruvate + beta-Alanine  (cytosol_0)
   Genes: fig or 222.273.peg.2364 or fig or 222.273.peg.5372 or fig or 222.273.peg.5371
   Note: PROTEIN_ASSOCIATION:(fig|222.273.peg.2364 or fig|222.273.peg.5372 or fig|222.273.peg.5371)

6. 3 aminopropanal NAD plus oxidoreductase, EC 1.2.1.-, 1.2.1.19, 1.2.1.3
   2 H+ + NADH + beta-Alanine <=> H2O + NAD + 3-Aminopropanal  (cytosol_0)
   Genes: fig or 222.273.peg.394 or fig or 222.273.peg.2482 or fig or 222.273.peg.2184 or fig or 222.273.peg.395 or fig or 222.273.peg.345 or fig or 222.273.peg.5480 or fig or 222.273.peg.393 or fig or 222.273.peg.6043
   Note: PROTEIN_ASSOCIATION:(fig|222.273.peg.394 or fig|222.273.peg.2482 or fig|222.273.peg.2184 or fig|222.273.peg.395 or fig|222.273.peg.345 or fig|222.273.peg.5480 or fig|222.273.peg.393 or fig|222.273.peg.6043)

7. Pantoate beta alanine ligase AMP forming, EC 6.3.2.1
   ATP + beta-Alanine + Pantoate => PPi + 2 H+ + AMP + PAN  (cytosol_0)
   Genes: fig or 222.273.peg.581
   Note: PROTEIN_ASSOCIATION:fig|222.273.peg.581

8. L aspartate 1 carboxy lyase beta alanine forming, EC 4.1.1.11, 4.1.1.15
   H+ + L-Aspartate => CO2 + beta-Alanine  (cytosol_0)
   Genes: fig or 222.273.peg.2078 or fig or 222.273.peg.5390
   Note: PROTEIN_ASSOCIATION:(fig|222.273.peg.2078 or fig|222.273.peg.5390)

Subsystem: beta-Alanine metabolism